One subsystem of AGORA 1.03 Bifidobacterium longum longum CCUG 52486, a genome-scale metabolic model of Bifidobacterium longum longum CCUG 52486: 9 reactions and 7 genes.

- 6-amino-2-oxohexanoic acid <-> 1-piperideine-2-carboxylate + Water in the cytosol. 6-Amino-2-oxohexanoate cyclation, no gene assigned.
- L-Aspartate 4-semialdehyde + pyruvate -> 2,3-Dihydrodipicolinate + 2 Water + proton in the cytosol. dihydrodipicolinate synthase, encoded by 537937.5.peg.185.
- 2,3-Dihydrodipicolinate + proton + Nicotinamide adenine dinucleotide phosphate - reduced -> Nicotinamide adenine dinucleotide phosphate + 2,3,4,5-Tetrahydrodipicolinate in the cytosol. dihydrodipicolinate reductase (NADPH) (EC 1.3.1.26), encoded by 537937.5.peg.186.
- Water + Succinyl-CoA + 2,3,4,5-Tetrahydrodipicolinate -> Coenzyme A + N-Succinyl-2-L-amino-6-oxoheptanedioate in the cytosol. tetrahydrodipicolinate succinylase (EC 2.3.1.117), encoded by 537937.5.peg.1290.
- 2-Oxoglutarate + N-Succinyl-LL-2,6-diaminoheptanedioate <-> L-glutamate(1-) + N-Succinyl-2-L-amino-6-oxoheptanedioate in the cytosol. succinyldiaminopimelate transaminase (EC 2.6.1.17), encoded by 537937.5.peg.1790.
- L-2-Amino-6-oxopimelate -> Water + proton + 2,3,4,5-Tetrahydrodipicolinate in the cytosol. L-2-Amino-6-oxopimelate conversion to 2,3,4,5-Tetrahydrodipicolinate (spontaneous), no gene assigned.
- Water + N-Succinyl-LL-2,6-diaminoheptanedioate -> LL-2,6-Diaminoheptanedioate + Succinate in the cytosol. succinyl-diaminopimelate desuccinylase (EC 3.5.1.18), encoded by 537937.5.peg.1848.
- LL-2,6-Diaminoheptanedioate <-> meso-2,6-Diaminoheptanedioate in the cytosol. diaminopimelate epimerase (EC 5.1.1.7), encoded by 537937.5.peg.2040.
- meso-2,6-Diaminoheptanedioate + proton -> carbon dioxide + L-lysinium(1+) in the cytosol. diaminopimelate decarboxylase (EC 4.1.1.20), encoded by 537937.5.peg.1856.

Genes: 537937.5.peg.1856, 537937.5.peg.2040, 537937.5.peg.186, 537937.5.peg.185, 537937.5.peg.1848, 537937.5.peg.1790, 537937.5.peg.1290

Subsystem: Lysine metabolism